Pathway: Microbial metabolism in diverse environments - Neobacillus novalis (part 2 of 2)
KEGG pathway nnv01120
Organism: Neobacillus novalis (Prokaryotes > Bacteria > Bacilli > Neobacillus)
Genes are placed on KEGG's reference pathway by orthology. The organism may not use every step.

Further reactions
- N(alpha)-Acetyl-L-2,4-diaminobutyrate <=> L-2,4-Diaminobutanoate. N(alpha)-Acetyl-L-2,4-diaminobutyrate + H2O <=> L-2,4-Diaminobutanoate + Acetate (R09801, EC 3.5.1.125). Catalysed by N2-acetyl-L-2,4-diaminobutanoate deacetylase: QNH39_12000.
- Nitrite <=> Ammonia. Ammonia + 3 NADP+ + 2 H2O <=> Nitrite + 3 NADPH + 3 H+ (R00789, EC 1.7.1.4). Catalysed by nitrite reductase [NAD(P)H] small subunit: nirD; nitrite reductase [NAD(P)H] large subunit: nirB.
- Thiosulfate <=> Tetrathionate. 2 Thiosulfate + Decylubiquinone <=> Tetrathionate + Decylubiquinol (R07177, EC 1.8.5.2). Catalysed by thiosulfate dehydrogenase (quinone) large subunit: QNH39_05365, QNH39_05480, QNH39_06740, QNH39_15385, QNH39_15430, QNH39_26090.
- Acetaldehyde <=> Acetate. Acetaldehyde + NAD+ + H2O <=> Acetate + NADH + H+ (R00710, EC 1.2.1.3). Catalysed by aldehyde dehydrogenase (NAD+): QNH39_13695.
- Glycolate <=> Glyoxylate. Glycolate + NADP+ <=> Glyoxylate + NADPH + H+ (R00465, EC 1.1.1.79). Catalysed by glyoxylate/hydroxypyruvate/2-ketogluconate reductase: QNH39_02885, QNH39_14075.
- Glycolate <=> Glyoxylate. Glycolate + Oxygen <=> Glyoxylate + Hydrogen peroxide (R00475, EC 1.1.3.15). Catalysed by glycolate dehydrogenase FAD-linked subunit: glcD (QNH39_23670); glycolate dehydrogenase iron-sulfur subunit: QNH39_23675.
- Glycolate <=> Glyoxylate. Glycolate + Acceptor <=> Glyoxylate + Reduced acceptor (R00476, EC 1.1.99.14). Catalysed by glycolate dehydrogenase FAD-linked subunit: glcD; glycolate dehydrogenase iron-sulfur subunit: QNH39_23675.
- Glycolate <=> Glyoxylate. Glycolate + NAD+ <=> Glyoxylate + NADH + H+ (R00717, EC 1.1.1.26). Catalysed by glyoxylate reductase: QNH39_22030.
- (S)-Malate <=> Glyoxylate. (S)-Malate + CoA <=> Acetyl-CoA + H2O + Glyoxylate (R00472, EC 2.3.3.9). Catalysed by malate synthase: aceB (QNH39_02470).
- Pyruvate <=> Phosphoenolpyruvate. ATP + Pyruvate <=> ADP + Phosphoenolpyruvate (R00200, EC 2.7.1.40). Catalysed by pyruvate kinase: pyk (QNH39_20290).
- Pyruvate <=> Acetyl-CoA. Pyruvate + CoA + NAD+ <=> Acetyl-CoA + CO2 + NADH + H+ (R00209, EC 1.2.1.104). Catalysed by pyruvate dehydrogenase E1 component subunit alpha: pdhA (QNH39_08865); pyruvate dehydrogenase E1 component subunit beta: QNH39_08870; dihydrolipoyl dehydrogenase: lpdA (QNH39_08880), lpdA (QNH39_18125); pyruvate dehydrogenase E2 component (dihydrolipoyllysine-residue acetyltransferase): QNH39_08875.
- Pyruvate <=> Acetyl-CoA. Acetyl-CoA + Formate <=> CoA + Pyruvate (R00212, EC 2.3.1.54). Catalysed by formate C-acetyltransferase: pflB (QNH39_16495).
- Succinate semialdehyde <=> Succinate. Succinate semialdehyde + NAD+ + H2O <=> Succinate + NADH + H+ (R00713, EC 1.2.1.16). Catalysed by succinate-semialdehyde dehydrogenase / glutarate-semialdehyde dehydrogenase: QNH39_21375.
- Succinate semialdehyde <=> Succinate. Succinate semialdehyde + NADP+ + H2O <=> Succinate + NADPH + H+ (R00714, EC 1.2.1.16, 1.2.1.79). Catalysed by succinate-semialdehyde dehydrogenase / glutarate-semialdehyde dehydrogenase: QNH39_21375.
- (S)-3-Hydroxybutanoyl-CoA <=> Acetoacetyl-CoA. (S)-3-Hydroxybutanoyl-CoA + NADP+ <=> Acetoacetyl-CoA + NADPH + H+ (R01976, EC 1.1.1.157). Catalysed by 3-hydroxybutyryl-CoA dehydrogenase: QNH39_14105, QNH39_15000, QNH39_15030, QNH39_24750, QNH39_27160.
- L-Glutamate <=> L-Glutamine. 2 L-Glutamate + NADP+ <=> L-Glutamine + 2-Oxoglutarate + NADPH + H+ (R00114, EC 1.4.1.13). Catalysed by glutamate synthase (NADPH) large chain: QNH39_06825.
- L-Glutamate <=> 2-Oxoglutarate. L-Glutamate + NAD+ + H2O <=> 2-Oxoglutarate + Ammonia + NADH + H+ (R00243, EC 1.4.1.2). Catalysed by glutamate dehydrogenase: QNH39_17625, QNH39_21895.
- 2-Oxoglutarate <=> Succinyl-CoA. 2-Oxoglutarate + CoA + NAD+ <=> Succinyl-CoA + CO2 + NADH + H+ (R08549, EC 1.2.1.105). Catalysed by 2-oxoglutarate dehydrogenase E1 component: QNH39_16545; dihydrolipoyl dehydrogenase: lpdA; 2-oxoglutarate dehydrogenase E2 component (dihydrolipoamide succinyltransferase): odhB (QNH39_16540).
- L-Glutamate <=> 4-Aminobutanoate. L-Glutamate <=> 4-Aminobutanoate + CO2 (R00261, EC 4.1.1.15). Catalysed by glutamate decarboxylase: QNH39_02780.
- L-Glutamyl-tRNA(Glu) <=> (S)-4-Amino-5-oxopentanoate. L-Glutamyl-tRNA(Glu) + NADPH + H+ <=> (S)-4-Amino-5-oxopentanoate + tRNA(Glu) + NADP+ (R04109, EC 1.2.1.70). Catalysed by glutamyl-tRNA reductase: hemA (QNH39_19940).
- (S)-4-Amino-5-oxopentanoate <=> 5-Aminolevulinate. 5-Aminolevulinate <=> (S)-4-Amino-5-oxopentanoate (R02272, EC 5.4.3.8). Catalysed by glutamate-1-semialdehyde 2,1-aminomutase: QNH39_06830, hemL (QNH39_19915).
- 5-Aminolevulinate <=> Porphobilinogen. 2 5-Aminolevulinate <=> Porphobilinogen + 2 H2O (R00036, EC 4.2.1.24). Catalysed by porphobilinogen synthase: hemB (QNH39_19920).
- Porphobilinogen <=> Hydroxymethylbilane. 4 Porphobilinogen + H2O <=> Hydroxymethylbilane + 4 Ammonia (R00084, EC 2.5.1.61). Catalysed by hydroxymethylbilane synthase: hemC (QNH39_19930).
- Hydroxymethylbilane <=> Uroporphyrinogen III. Hydroxymethylbilane <=> Uroporphyrinogen III + H2O (R03165, EC 4.2.1.75). Catalysed by uroporphyrinogen-III synthase: QNH39_19925; uroporphyrinogen III methyltransferase / synthase: cobA (QNH39_02450).
- Uroporphyrinogen III <=> Precorrin 2. 2 S-Adenosyl-L-methionine + Uroporphyrinogen III <=> 2 S-Adenosyl-L-homocysteine + Precorrin 2 (R03194, EC 2.1.1.107). Catalysed by uroporphyrin-III C-methyltransferase: cobA (QNH39_11910); uroporphyrinogen III methyltransferase / synthase: cobA.
- Isocitrate <=> Glyoxylate. Isocitrate <=> Succinate + Glyoxylate (R00479, EC 4.1.3.1). Catalysed by isocitrate/methylisocitrate lyase: aceA.
- 3-Phospho-D-glycerate <=> 3-Phosphonooxypyruvate. 3-Phospho-D-glycerate + NAD+ <=> 3-Phosphonooxypyruvate + NADH + H+ (R01513, EC 1.1.1.95). Catalysed by D-3-phosphoglycerate dehydrogenase / 2-oxoglutarate reductase: QNH39_15800, serA (QNH39_21360).
- Glycerone phosphate <=> Methylglyoxal. Glycerone phosphate <=> Methylglyoxal + Orthophosphate (R01016, EC 4.2.3.3). Catalysed by methylglyoxal synthase: mgsA (QNH39_17410).
- D-Ribose 5-phosphate <=> 5-Phospho-alpha-D-ribose 1-diphosphate. ATP + D-Ribose 5-phosphate <=> AMP + 5-Phospho-alpha-D-ribose 1-diphosphate (R01049, EC 2.7.6.1). Catalysed by ribose-phosphate pyrophosphokinase: QNH39_00300, QNH39_14385.
- D-Lysine <=> 6-Amino-2-oxohexanoate. D-Lysine + 2-Oxo acid <=> 6-Amino-2-oxohexanoate + D-Amino acid (R02851, EC 2.6.1.21). Catalysed by D-alanine transaminase: dat (QNH39_20640).
- L-Serine <=> O-Acetyl-L-serine. L-Serine + Acetyl-CoA <=> O-Acetyl-L-serine + CoA (R00586, EC 2.3.1.30). Catalysed by serine O-acetyltransferase: cysE (QNH39_00590), QNH39_23925.
- Hydrogen sulfide + O-Acetyl-L-serine <=> Acetate + L-Cysteine. O-Acetyl-L-serine + Hydrogen sulfide <=> L-Cysteine + Acetate (R00897, EC 2.5.1.47). Catalysed by cysteine synthase: cysK (QNH39_00425), cysK (QNH39_04370).
- L-Serine <=> 5,10-Methylenetetrahydromethanopterin. L-Serine + 5,6,7,8-Tetrahydromethanopterin <=> 5,10-Methylenetetrahydromethanopterin + Glycine + H2O (R09099, EC 2.1.2.1). Catalysed by glycine hydroxymethyltransferase: glyA.
- 2-Phospho-D-glycerate <=> 3-Phospho-D-glycerate (R01518, EC 5.4.2.11, 5.4.2.12). Catalysed by 2,3-bisphosphoglycerate-dependent phosphoglycerate mutase: QNH39_05740, QNH39_12930; 2,3-bisphosphoglycerate-independent phosphoglycerate mutase: gpmI (QNH39_22435).
- alpha-D-Glucose 6-phosphate <=> beta-D-Fructose 6-phosphate (R02740, EC 5.3.1.9). Catalysed by glucose-6-phosphate isomerase: QNH39_01325, QNH39_21885.
- Homogentisate <=> 4-Maleylacetoacetate. Homogentisate + Oxygen <=> 4-Maleylacetoacetate (R02519, EC 1.13.11.5). Catalysed by homogentisate 1,2-dioxygenase: QNH39_16310.
- Formate <=> CO2. Formate + NAD+ <=> H+ + CO2 + NADH (R00519, EC 1.17.1.9). Catalysed by formate dehydrogenase major subunit: fdnG (QNH39_27340); formate dehydrogenase iron-sulfur subunit: QNH39_27335; formate dehydrogenase subunit gamma: QNH39_27330.
- 2,3-Dihydroxytoluene <=> 2-Hydroxy-6-keto-2,4-heptadienoate. 2,3-Dihydroxytoluene + Oxygen <=> 2-Hydroxy-6-keto-2,4-heptadienoate (R04089, EC 1.13.11.2). Catalysed by catechol 2,3-dioxygenase: QNH39_04420, QNH39_06405.
- Formaldehyde <=> Formate. Formaldehyde + NAD+ + H2O <=> Formate + NADH + H+ (R00604, EC 1.2.1.46). Catalysed by glutathione-independent formaldehyde dehydrogenase: fdhA (QNH39_08185).
- D-Gluconic acid <=> 6-Phospho-D-gluconate. ATP + D-Gluconic acid <=> ADP + 6-Phospho-D-gluconate (R01737, EC 2.7.1.12). Catalysed by gluconokinase: gntK (QNH39_04940).
- D-Gluconic acid <=> 2-Keto-D-gluconic acid. D-Gluconic acid + NADP+ <=> 2-Keto-D-gluconic acid + NADPH + H+ (R01739, EC 1.1.1.215). Catalysed by glyoxylate/hydroxypyruvate/2-ketogluconate reductase: QNH39_02885, QNH39_14075.
- 2-Dehydro-3-deoxy-D-gluconate <=> (4S)-4,6-Dihydroxy-2,5-dioxohexanoate. 2-Dehydro-3-deoxy-D-gluconate + NAD+ <=> (4S)-4,6-Dihydroxy-2,5-dioxohexanoate + NADH + H+ (R01542, EC 1.1.1.127). Catalysed by 2-dehydro-3-deoxy-D-gluconate 5-dehydrogenase: QNH39_03985, kduD (QNH39_20805).
- L-Aspartate 4-semialdehyde <=> (2S,4S)-4-Hydroxy-2,3,4,5-tetrahydrodipicolinate. L-Aspartate 4-semialdehyde + Pyruvate <=> (2S,4S)-4-Hydroxy-2,3,4,5-tetrahydrodipicolinate + H2O (R10147, EC 4.3.3.7). Catalysed by 4-hydroxy-tetrahydrodipicolinate synthase: QNH39_02860, dapA (QNH39_09800), dapA (QNH39_21160), dapA (QNH39_25170).
- (2S,3S)-2-Acetamido-3-hydroxy-4-aminobutyrate <=> 4-Amino-L-allothreonine. (2S,3S)-2-Acetamido-3-hydroxy-4-aminobutyrate + H2O <=> 4-Amino-L-allothreonine + Acetate (R13639, EC 3.5.1.125). Catalysed by N2-acetyl-L-2,4-diaminobutanoate deacetylase: QNH39_12000.
- 3-Hydroxypimeloyl-CoA <=> 3-Oxopimeloyl-CoA. 3-Hydroxypimeloyl-CoA + NAD+ <=> 3-Oxopimeloyl-CoA + NADH + H+ (R05305, EC 1.1.1.35). Catalysed by 3-hydroxyacyl-CoA dehydrogenase: QNH39_22215.
- 3-Oxopimeloyl-CoA <=> Glutaryl-CoA. 3-Oxopimeloyl-CoA + CoA <=> Glutaryl-CoA + Acetyl-CoA (R05586, EC 2.3.1.16). Catalysed by acetyl-CoA acyltransferase: QNH39_05845, QNH39_22210.
- Xanthine <=> Urate. Xanthine + NAD+ + H2O <=> Urate + NADH + H+ (R02103, EC 1.17.1.4). Catalysed by xanthine dehydrogenase molybdenum-binding subunit: QNH39_11055.
- (S)-Allantoin <=> Allantoate. (S)-Allantoin + H2O <=> Allantoate (R02425, EC 3.5.2.5). Catalysed by allantoinase: QNH39_21450, allB (QNH39_21455).
- Urea <=> HCO3- + Ammonia. Urea + 2 H2O <=> HCO3- + 2 Ammonia (R13420, EC 3.5.1.5). Catalysed by urease subunit alpha: ureC (QNH39_16205); urease subunit beta: QNH39_16210; urease subunit gamma: QNH39_16215.
- Ammonia <=> L-Glutamine. ATP + L-Glutamate + Ammonia <=> ADP + Orthophosphate + L-Glutamine (R00253, EC 6.3.1.2). Catalysed by glutamine synthetase: glnA (QNH39_10200).
- (S)-Ureidoglycolate <=> Oxalureate. (S)-Ureidoglycolate + NAD+ <=> Oxalureate + NADH + H+ (R02935, EC 1.1.1.350). Catalysed by ureidoglycolate dehydrogenase (NAD+): allD (QNH39_21420), allD (QNH39_21425).
- (S)-Ureidoglycolate <=> Oxalureate. (S)-Ureidoglycolate + NADP+ <=> Oxalureate + NADPH + H+ (R02936, EC 1.1.1.154). Catalysed by ureidoglycolate dehydrogenase (NAD+): allD.
- Allantoate <=> (S)-Ureidoglycine. Allantoate + H2O <=> (S)-Ureidoglycine + Ammonia + CO2 (R02423, EC 3.5.3.9). Catalysed by allantoate deiminase: QNH39_03905, allC (QNH39_21435).
- (S)-Ureidoglycine <=> (S)-Ureidoglycolate. (S)-Ureidoglycine + H2O <=> (S)-Ureidoglycolate + Ammonia (R05554, EC 3.5.3.26). Catalysed by (S)-ureidoglycine aminohydrolase: allE (QNH39_21430).
- Acrylic acid <=> Acrylamide. Acrylic acid + Ammonia <=> Acrylamide + H2O (R05551, EC 3.5.1.4). Catalysed by amidase: QNH39_06130, QNH39_23460.
- 3'-Phosphoadenylyl sulfate <=> Adenylyl sulfate. 3'-Phosphoadenylyl sulfate + H2O <=> Adenylyl sulfate + Orthophosphate (R00508, EC 3.1.3.7). Catalysed by bifunctional oligoribonuclease and PAP phosphatase NrnA: QNH39_20335.
- O-Succinyl-L-homoserine + Hydrogen sulfide <=> L-Homocysteine + Succinate (R01288, EC 2.5.1.48). Catalysed by cystathionine gamma-synthase: QNH39_21755.
- Thiosulfate <=> Sulfite. Thiosulfate + Cyanide ion <=> Sulfite + Thiocyanate (R01931, EC 2.8.1.1). Catalysed by thiosulfate/3-mercaptopyruvate sulfurtransferase: QNH39_17150.
- Carbamoyl phosphate <=> Ammonia + CO2. ATP + Ammonia + HCO3- <=> ADP + Carbamoyl phosphate + H2O (R00150, EC 2.7.2.2). Catalysed by carbamate kinase: arcC (QNH39_21400).
- D-Glucose 1-phosphate <=> UDP-glucose. UTP + D-Glucose 1-phosphate <=> Diphosphate + UDP-glucose (R00289, EC 2.7.7.9). Catalysed by UTP--glucose-1-phosphate uridylyltransferase: QNH39_06755, galU (QNH39_22930), galU (QNH39_26495).
- UDP-glucose <=> UDP-glucuronate. UDP-glucose + H2O + 2 NAD+ <=> UDP-glucuronate + 2 NADH + 2 H+ (R00286, EC 1.1.1.22). Catalysed by UDPglucose 6-dehydrogenase: QNH39_03600, QNH39_23300.
- Ethanol <=> Acetaldehyde. Ethanol + NAD+ <=> Acetaldehyde + NADH + H+ (R00754, EC 1.1.1.1). Catalysed by acetaldehyde dehydrogenase / alcohol dehydrogenase: adhE.
- D-Fructose 1-phosphate <=> Glycerone phosphate. D-Fructose 1-phosphate <=> Glycerone phosphate + D-Glyceraldehyde (R02568, EC 4.1.2.13). Catalysed by fructose-bisphosphate aldolase, class I: QNH39_27710; fructose-bisphosphate aldolase, class II: QNH39_27110.
- alpha-D-Glucose <=> beta-D-Glucose (R01602, EC 5.1.3.3). Catalysed by aldose 1-epimerase: QNH39_24020, QNH39_26190.
- beta-D-Glucose <=> beta-D-Glucose 6-phosphate. ATP + beta-D-Glucose <=> ADP + beta-D-Glucose 6-phosphate (R01600, EC 2.7.1.2). Catalysed by glucokinase: QNH39_03660, QNH39_18940, QNH39_24325.
- alpha-D-Glucose <=> alpha-D-Glucose 6-phosphate. ATP + alpha-D-Glucose <=> ADP + alpha-D-Glucose 6-phosphate (R01786, EC 2.7.1.2). Catalysed by glucokinase: QNH39_03660, QNH39_18940, QNH39_24325.
- D-Glucose 1-phosphate <=> alpha-D-Glucose 6-phosphate (R00959, EC 5.4.2.2). Catalysed by phosphoglucomutase: QNH39_07240.
- Butanal <=> Butanoyl-CoA. Butanal + CoA + NAD+ <=> Butanoyl-CoA + NADH + H+ (R01172, EC 1.2.1.10). Catalysed by acetaldehyde dehydrogenase / alcohol dehydrogenase: adhE; acetaldehyde dehydrogenase: QNH39_25205.
- Butanoyl-CoA <=> Crotonoyl-CoA. Butanoyl-CoA + FAD <=> FADH2 + Crotonoyl-CoA (R01175, EC 1.3.8.1). Catalysed by butyryl-CoA dehydrogenase: QNH39_27150.
- D-Glucuronate <=> D-Fructuronate (R01482, EC 5.3.1.12). Catalysed by glucuronate isomerase: uxaC.
- L-Homoserine <=> O-Phospho-L-homoserine. ATP + L-Homoserine <=> ADP + O-Phospho-L-homoserine (R01771, EC 2.7.1.39). Catalysed by homoserine kinase: thrB (QNH39_21340).
- O-Phospho-L-homoserine <=> L-Threonine. O-Phospho-L-homoserine + H2O <=> L-Threonine + Orthophosphate (R01466, EC 4.2.3.1). Catalysed by threonine synthase: thrC (QNH39_21345), QNH39_25935.
- L-Threonine <=> Glycine. L-Threonine <=> Glycine + Acetaldehyde (R00751, EC 4.1.2.48). Catalysed by threonine aldolase: QNH39_15515.
- L-Homoserine <=> L-Aspartate 4-semialdehyde. L-Homoserine + NAD+ <=> L-Aspartate 4-semialdehyde + NADH + H+ (R01773, EC 1.1.1.3). Catalysed by homoserine dehydrogenase: QNH39_06735, QNH39_21350.
- L-Homoserine <=> L-Aspartate 4-semialdehyde. L-Homoserine + NADP+ <=> L-Aspartate 4-semialdehyde + NADPH + H+ (R01775, EC 1.1.1.3). Catalysed by homoserine dehydrogenase: QNH39_06735, QNH39_21350.
- L-Homoserine <=> O-Succinyl-L-homoserine. Succinyl-CoA + L-Homoserine <=> CoA + O-Succinyl-L-homoserine (R01777, EC 2.3.1.46). Catalysed by homoserine O-succinyltransferase/O-acetyltransferase: metA (QNH39_17085).
- Pectate <=> 4-(4-Deoxy-alpha-D-gluc-4-enuronosyl)-D-galacturonate. Pectate <=> 4-(4-Deoxy-alpha-D-gluc-4-enuronosyl)-D-galacturonate + Pectate (R02361, EC 4.2.2.9). Catalysed by pectate disaccharide-lyase: QNH39_24045.
- (S)-Lactate <=> Pyruvate. (S)-Lactate + NAD+ <=> Pyruvate + NADH + H+ (R00703, EC 1.1.1.27). Catalysed by L-lactate dehydrogenase: QNH39_18960.
- (4R,7R)-4-Isopropenyl-7-methyl-2-oxo-oxepanone <=> (3R)-6-Hydroxy-3-isopropenyl-heptanoate. (4R,7R)-4-Isopropenyl-7-methyl-2-oxo-oxepanone + H2O <=> (3R)-6-Hydroxy-3-isopropenyl-heptanoate (R06390, EC 3.1.1.83). Catalysed by epsilon-lactone hydrolase: QNH39_11580, QNH39_13240.
- epsilon-Caprolactone <=> 6-Hydroxyhexanoic acid. epsilon-Caprolactone + H2O <=> 6-Hydroxyhexanoic acid (R03751, EC 3.1.1.83). Catalysed by epsilon-lactone hydrolase: QNH39_11580, QNH39_13240.
- 4-Hydroxyphenylacetate <=> 3,4-Dihydroxyphenylacetate. 4-Hydroxyphenylacetate + Oxygen + NADH + H+ <=> 3,4-Dihydroxyphenylacetate + NAD+ + H2O (R02698, EC 1.14.14.9). Catalysed by 4-hydroxyphenylacetate 3-monooxygenase: hpaB (QNH39_09970); anthranilate 3-monooxygenase (FAD) / 4-hydroxyphenylacetate 3-monooxygenase: QNH39_24840.
- N-Succinyl-LL-2,6-diaminoheptanedioate <=> LL-2,6-Diaminoheptanedioate. N-Succinyl-LL-2,6-diaminoheptanedioate + H2O <=> Succinate + LL-2,6-Diaminoheptanedioate (R02734, EC 3.5.1.18). Catalysed by succinyl-diaminopimelate desuccinylase: pepV (QNH39_20645).
- LL-2,6-Diaminoheptanedioate <=> meso-2,6-Diaminoheptanedioate (R02735, EC 5.1.1.7). Catalysed by diaminopimelate epimerase: dapF (QNH39_16645).
- meso-2,6-Diaminoheptanedioate <=> L-Lysine. meso-2,6-Diaminoheptanedioate <=> L-Lysine + CO2 (R00451, EC 4.1.1.20). Catalysed by diaminopimelate decarboxylase: lysA (QNH39_17800).
- Oxamate + Carbamoyl phosphate <=> Oxalureate. Carbamoyl phosphate + Oxamate <=> Orthophosphate + Oxalureate (R02937, EC 2.1.3.5). Catalysed by oxamate carbamoyltransferase subunit AllF: fdrA (QNH39_21415).
- L-Fuculose 1-phosphate <=> (S)-Lactaldehyde + Glycerone phosphate. L-Fuculose 1-phosphate <=> Glycerone phosphate + (S)-Lactaldehyde (R02262, EC 4.1.2.17). Catalysed by L-fuculose-phosphate aldolase: QNH39_13555.
- D-Fructose <=> D-Fructose 1-phosphate. Protein N(pi)-phospho-L-histidine + D-Fructose <=> Protein histidine + D-Fructose 1-phosphate (R03232, EC 2.7.1.202). Catalysed by fructose PTS system EIIBC or EIIC component: QNH39_03850.
- D-Allose 6-phosphate <=> D-Allulose 6-phosphate (R09030, EC 5.3.1.6). Catalysed by ribose 5-phosphate isomerase B: QNH39_13890, rpiB.
- 3-Hydroxy-3-(4-methylpent-3-en-1-yl)glutaryl-CoA <=> 7-Methyl-3-oxo-6-octenoyl-CoA. 3-Hydroxy-3-(4-methylpent-3-en-1-yl)glutaryl-CoA <=> 7-Methyl-3-oxo-6-octenoyl-CoA + Acetate (R08090, EC 4.1.3.4). Catalysed by hydroxymethylglutaryl-CoA lyase: QNH39_17920.
- 7-Methyl-3-oxo-6-octenoyl-CoA <=> 5-Methylhex-4-enoyl-CoA + Acetyl-CoA. 7-Methyl-3-oxo-6-octenoyl-CoA + CoA <=> 5-Methylhex-4-enoyl-CoA + Acetyl-CoA (R08091, EC 2.3.1.16). Catalysed by acetyl-CoA acyltransferase: QNH39_05845, QNH39_22210.
- 5-Methyl-3-oxo-4-hexenoyl-CoA <=> 3-Methylcrotonyl-CoA. 5-Methyl-3-oxo-4-hexenoyl-CoA + CoA <=> 3-Methylcrotonyl-CoA + Acetyl-CoA (R08095, EC 2.3.1.16). Catalysed by acetyl-CoA acyltransferase: QNH39_05845, QNH39_22210.
- 2,3,4,5-Tetrahydrodipicolinate <=> (2S,4S)-4-Hydroxy-2,3,4,5-tetrahydrodipicolinate. 2,3,4,5-Tetrahydrodipicolinate + NAD+ + H2O <=> (2S,4S)-4-Hydroxy-2,3,4,5-tetrahydrodipicolinate + NADH + H+ (R04198, EC 1.17.1.8). Catalysed by 4-hydroxy-tetrahydrodipicolinate reductase: dapB (QNH39_17415).
- 2,3,4,5-Tetrahydrodipicolinate <=> (2S,4S)-4-Hydroxy-2,3,4,5-tetrahydrodipicolinate. 2,3,4,5-Tetrahydrodipicolinate + NADP+ + H2O <=> (2S,4S)-4-Hydroxy-2,3,4,5-tetrahydrodipicolinate + NADPH + H+ (R04199, EC 1.17.1.8). Catalysed by 4-hydroxy-tetrahydrodipicolinate reductase: dapB.
- N-Succinyl-LL-2,6-diaminoheptanedioate <=> N-Succinyl-2-L-amino-6-oxoheptanedioate. N-Succinyl-LL-2,6-diaminoheptanedioate + 2-Oxoglutarate <=> N-Succinyl-2-L-amino-6-oxoheptanedioate + L-Glutamate (R04475, EC 2.6.1.17). Catalysed by acetylornithine/N-succinyldiaminopimelate aminotransferase: QNH39_06705.
- 3-Sulfocatechol <=> 2-Hydroxymuconate. 3-Sulfocatechol + Oxygen + H2O <=> 2-Hydroxymuconate + Sulfite (R07795, EC 1.13.11.2). Catalysed by catechol 2,3-dioxygenase: QNH39_04420, QNH39_06405.
- Chloroacetaldehyde <=> Chloroacetic acid. Chloroacetaldehyde + NAD+ + H2O <=> Chloroacetic acid + NADH + H+ (R05286, EC 1.2.1.3). Catalysed by aldehyde dehydrogenase (NAD+): QNH39_13695.
- trans-3-Chloro-2-propene-1-ol <=> trans-3-Chloroallyl aldehyde. trans-3-Chloro-2-propene-1-ol + NAD+ <=> trans-3-Chloroallyl aldehyde + NADH + H+ (R05233, EC 1.1.1.1). Catalysed by acetaldehyde dehydrogenase / alcohol dehydrogenase: adhE.
- trans-3-Chloroallyl aldehyde <=> trans-3-Chloroacrylic acid. trans-3-Chloroallyl aldehyde + H2O <=> trans-3-Chloroacrylic acid + 2 H+ (R05237, EC 1.2.1.3). Catalysed by aldehyde dehydrogenase (NAD+): QNH39_13695.
- cis-3-Chloro-2-propene-1-ol <=> cis-3-Chloroallyl aldehyde. cis-3-Chloro-2-propene-1-ol + NAD+ <=> cis-3-Chloroallyl aldehyde + NADH + H+ (R05234, EC 1.1.1.1). Catalysed by acetaldehyde dehydrogenase / alcohol dehydrogenase: adhE.
- cis-3-Chloroallyl aldehyde <=> cis-3-Chloroacrylic acid. cis-3-Chloroallyl aldehyde + H2O <=> cis-3-Chloroacrylic acid + 2 H+ (R05238, EC 1.2.1.3). Catalysed by aldehyde dehydrogenase (NAD+): QNH39_13695.
- 3-Vinylcatechol <=> 2-Hydroxy-6-oxoocta-2,4,7-trienoate. 3-Vinylcatechol + Oxygen <=> 2-Hydroxy-6-oxoocta-2,4,7-trienoate (R05404, EC 1.13.11.2). Catalysed by catechol 2,3-dioxygenase: QNH39_04420, QNH39_06405.
- Benzoylacetyl-CoA <=> Benzoyl-CoA. Benzoylacetyl-CoA + CoA <=> Benzoyl-CoA + Acetyl-CoA (R05506, EC 2.3.1.16). Catalysed by acetyl-CoA acyltransferase: QNH39_05845, QNH39_22210.
- 4-Chlorocatechol <=> 5-Chloro-2-hydroxymuconic semialdehyde. 4-Chlorocatechol + Oxygen <=> 5-Chloro-2-hydroxymuconic semialdehyde (R05406, EC 1.13.11.2). Catalysed by catechol 2,3-dioxygenase: QNH39_04420, QNH39_06405.
- Lactoyl-CoA <=> (S)-Lactate. Lactoyl-CoA + Acetate <=> (S)-Lactate + Acetyl-CoA (R05508, EC 2.8.3.1). Catalysed by propionate CoA-transferase: QNH39_15765.
- (4S,7R)-4-Isopropenyl-7-methyl-2-oxo-oxepanone <=> (3S)-6-Hydroxy-3-isopropenyl-heptanoate. (4S,7R)-4-Isopropenyl-7-methyl-2-oxo-oxepanone + H2O <=> (3S)-6-Hydroxy-3-isopropenyl-heptanoate (R06392, EC 3.1.1.83). Catalysed by epsilon-lactone hydrolase: QNH39_11580, QNH39_13240.
- 1-Hydroxymethylnaphthalene <=> 1-Naphthaldehyde. 1-Hydroxymethylnaphthalene + NAD+ <=> 1-Naphthaldehyde + NADH + H+ (R06917, EC 1.1.1.1). Catalysed by acetaldehyde dehydrogenase / alcohol dehydrogenase: adhE.
- (2-Naphthyl)methanol <=> 2-Naphthaldehyde. (2-Naphthyl)methanol + NAD+ <=> 2-Naphthaldehyde + NADH + H+ (R06927, EC 1.1.1.1). Catalysed by acetaldehyde dehydrogenase / alcohol dehydrogenase: adhE.
- 2-Phenylacetamide <=> Phenylacetic acid. 2-Phenylacetamide + H2O <=> Phenylacetic acid + Ammonia (R02540, EC 3.5.1.4). Catalysed by amidase: QNH39_06130, QNH39_23460.
- 3-Hydroxy-5-oxohexanoate <=> 3-Hydroxy-5-oxohexanoyl-CoA. 3-Hydroxy-5-oxohexanoate + Acetyl-CoA <=> 3-Hydroxy-5-oxohexanoyl-CoA + Acetate (R07832, EC 2.8.3.8). Catalysed by acetate CoA/acetoacetate CoA-transferase alpha subunit: atoD (QNH39_03300), QNH39_16800; acetate CoA/acetoacetate CoA-transferase beta subunit: QNH39_03305.
- Benzamide <=> Benzoate. Benzamide + H2O <=> Benzoate + Ammonia (R05590, EC 3.5.1.4). Catalysed by amidase: QNH39_06130, QNH39_23460.
- 2,4-Diamino-6-nitrotoluene <=> 2,4-Diamino-6-hydroxylaminotoluene (R08034, EC 1.12.99.6, 1.2.7.1). Catalysed by pyruvate ferredoxin oxidoreductase alpha subunit: QNH39_08585, QNH39_14220; pyruvate ferredoxin oxidoreductase gamma subunit: QNH39_08580, QNH39_14215; hydrogenase large subunit: QNH39_16955; hydrogenase small subunit: QNH39_14015, QNH39_16960.
- Methanesulfonic acid <=> Sulfite. Methanesulfonic acid + Reduced FMN + Oxygen <=> FMN + Sulfite + H2O + Formaldehyde (R10206, EC 1.14.14.34, 1.14.14.5). Catalysed by FMN reductase: QNH39_01420, QNH39_04235.
- 3,24-Dioxocholest-4-en-26-oyl-CoA <=> 3-Oxochol-4-en-24-oyl-CoA. 3,24-Dioxocholest-4-en-26-oyl-CoA + CoA <=> 3-Oxochol-4-en-24-oyl-CoA + Propanoyl-CoA (R13467, EC 2.3.1.16). Catalysed by acetyl-CoA acyltransferase: QNH39_05845, QNH39_22210.
- 3,22-Dioxochol-4-en-24-oyl-CoA <=> 3-Oxopregnene-20-carboxyl-CoA. 3,22-Dioxochol-4-en-24-oyl-CoA + CoA <=> 3-Oxopregnene-20-carboxyl-CoA + Acetyl-CoA (R13471, EC 2.3.1.16). Catalysed by acetyl-CoA acyltransferase: QNH39_05845, QNH39_22210.
- 3-[(3aS,4S,5R,7aS)-5-Hydroxy-7a-methyl-1-oxooctahydro-1H-inden-4-yl]-3-oxopropanoyl-CoA <=> (3aS,4S,5R,7aS)-5-Hydroxy-7a-methyl-1-oxooctahydro-1H-indene-4-carboxyl-CoA + Acetyl-CoA. 3-[(3aS,4S,5R,7aS)-5-Hydroxy-7a-methyl-1-oxooctahydro-1H-inden-4-yl]-3-oxopropanoyl-CoA + CoA <=> (3aS,4S,5R,7aS)-5-Hydroxy-7a-methyl-1-oxooctahydro-1H-indene-4-carboxyl-CoA + Acetyl-CoA (R13479, EC 2.3.1.16). Catalysed by acetyl-CoA acyltransferase: QNH39_05845, QNH39_22210.
- 9-Carboxy-6-methyl-3,7-dioxononanoyl-CoA <=> 7-Carboxy-4-methyl-5-oxoheptanoyl-CoA. 9-Carboxy-6-methyl-3,7-dioxononanoyl-CoA + CoA <=> 7-Carboxy-4-methyl-5-oxoheptanoyl-CoA + Acetyl-CoA (R13483, EC 2.3.1.16). Catalysed by acetyl-CoA acyltransferase: QNH39_05845, QNH39_22210.

Other genes on the map
- kduI (QNH39_20810): 5-dehydro-4-deoxy-D-glucuronate isomerase [K01815; EC 5.3.1.17]
- QNH39_18430: LLM class flavin-dependent oxidoreductase [K17228; EC 1.14.14.35]

Modules complete in this genome
- Formaldehyde assimilation, ribulose monophosphate pathway (M00345)
- Pentose phosphate pathway (Pentose phosphate cycle) (M00004)
- Pentose phosphate pathway, oxidative phase, glucose-6P => ribulose-5P (M00006)
- Pentose phosphate pathway, non-oxidative phase, fructose-6P => ribose-5P (M00007)
- Assimilatory sulfate reduction, sulfate => H2S (M00176)
- Assimilatory nitrate reduction, nitrate => ammonia (M00531)
- Dissimilatory nitrate reduction, nitrate => ammonia (M00530)
- Galacturonate degradation, bacteria, galacturonate => pyruvate + glyceraldehyde-3P (M00631)
- Catechol meta-cleavage, catechol => acetyl-CoA / 4-methylcatechol => propanoyl-CoA (M00569)
- Phosphate acetyltransferase-acetate kinase pathway, acetyl-CoA => acetate (M00579)
- Pentose phosphate pathway, archaea, fructose-6P => ribose-5P (M00580)
- CAM (Crassulacean acid metabolism), dark (M00168)

Related pathways
- Glycolysis / Gluconeogenesis; Citrate cycle (TCA cycle); Pentose phosphate pathway; Fructose and mannose metabolism; Ascorbate and aldarate metabolism; Purine metabolism; Glycine, serine and threonine metabolism; Lysine biosynthesis; Lysine degradation; Tyrosine metabolism; Phenylalanine metabolism; Benzoate degradation; Inositol phosphate metabolism; Pyruvate metabolism; Dioxin degradation; Xylene degradation; Chloroalkane and chloroalkene degradation; Naphthalene degradation; Aminobenzoate degradation; Glyoxylate and dicarboxylate metabolism; Nitrotoluene degradation; Styrene degradation; Methane metabolism; Carbon fixation by Calvin cycle; Other carbon fixation pathways; Vitamin B6 metabolism; Nicotinate and nicotinamide metabolism; Limonene degradation; Pinene, camphor and geraniol degradation; Nitrogen metabolism; Sulfur metabolism
